One subsystem of 626940.1115 (emmamglass/ProbioticsAndWomensHealth), a genome-scale metabolic model of Phascolarctobacterium succinatutens: 7 reactions and 11 genes.
The model file names no subsystems; reactions are grouped by the subsystem or pathway that their identifiers have in BiGG, VMH, KEGG or MetaCyc, so a group may be only a fragment of its pathway.
The model names genes by KEGG entries, such as dia:Dtpsy_1592. These are probably homologs, not this organism's own genes.

- cis-1,3-Dichloropropene + H2O <=> cis-3-Chloro-2-propene-1-ol + H+ + Cl- in the cytosol. cis-1,3-Dichloropropene chlorohydrolase (EC 3.8.1.5), encoded by dia:Dtpsy_1592.
- Dutch liquid + H2O <=> 2-Chloroethanol + H+ + Cl- in the cytosol. 1,2-Dichloroethane halidohydrolase (EC 3.8.1.5), encoded by dia:Dtpsy_1592.
- trans-1,3-Dichloropropene + H2O <=> trans-3-Chloro-2-propene-1-ol + H+ + Cl- in the cytosol. trans-1,3-Dichloropropene chlorohydrolase (EC 3.8.1.5), encoded by dia:Dtpsy_1592.
- NAD + cis-3-Chloro-2-propene-1-ol <=> NADH + H+ + cis-3-Chloroallyl aldehyde in the cytosol. cis-3-Chloro-2-propene-1-ol:NAD+ oxidoreductase (EC 1.1.1.1), encoded by bfr:BF1290.
- cis-3-Chloroallyl aldehyde + H2O => cis-3-Chloroacrylic acid + 3 H+ in the cytosol. rxn06890 (EC 1.2.1.3), encoded by cbol:CGC65_02880.
- Ethyne + H2O + ATP + H+ + Reducedferredoxin <=> Ethylene + ADP + Phosphate + Oxidizedferredoxin in the cytosol. Reduced Ferredoxin:Acetylene Oxidoreductase (Atp-Hydrolysing) (EC 1.18.6.1), encoded by cce:Ccel_1614 or puf:UFO1_2839 or mbn:Mboo_2004 or tvi:Thivi_3647 or pfac:PFJ30894_01790 or mthe:MSTHC_0636 or mana:MAMMFC1_00272 or pfac:PFJ30894_01789.
- 2-Chloroethanal + H2O + NAD <=> Chloroacetic acid + NADH + 2 H+ in the cytosol. Chloroacetaldehyde:NAD+ oxidoreductase (EC 1.2.1.-, 1.2.1.3), encoded by cbol:CGC65_02880.

Subsystem: Chloroalkane and chloroalkene degradation